# Mismatch repair - Burkholderia pseudomallei 668
KEGG pathway bpd03430
Organism: Burkholderia pseudomallei 668 (Prokaryotes > Bacteria > Betaproteobacteria > Burkholderia)
Derived from the reference map by orthology, which does not show that the pathway is active here.
Class: Genetic Information Processing > Replication and repair

Genes:
  mutS (BURPS668_2559): DNA mismatch repair protein MutS [K03555]
  mutL (BURPS668_3264): DNA mismatch repair protein MutL [K03572]
  uvrD (BURPS668_1670): DNA helicase II [K03657; EC 5.6.2.4]
  BURPS668_A0039: UvrD/REP helicase [K03657; EC 5.6.2.4]
  xseA (BURPS668_0929): exodeoxyribonuclease VII, large subunit [K03601; EC 3.1.11.6]
  xseB (BURPS668_A2536): exodeoxyribonuclease VII, small subunit [K03602; EC 3.1.11.6]
  recJ (BURPS668_2588): single-stranded-DNA-specific exonuclease RecJ [K07462; EC 3.1.-.-]
  ssb (BURPS668_0596): single-stranded DNA-binding protein [K03111]
  dnaE (BURPS668_1197): DNA polymerase III, alpha subunit [K02337; EC 2.7.7.7]
  dnaN (BURPS668_0088): DNA polymerase III, beta subunit [K02338; EC 2.7.7.7]
  dnaX (BURPS668_2206): DNA polymerase III, subunits gamma and tau [K02343; EC 2.7.7.7]
  holA (BURPS668_3413): DNA polymerase III, delta subunit [K02340; EC 2.7.7.7]
  holB (BURPS668_2280): DNA polymerase III, delta prime subunit [K02341; EC 2.7.7.7]
  BURPS668_2940: exonuclease, DNA polymerase III, epsilon subunit family/GIY-YIG catalytic domain protein [K02342; EC 2.7.7.7]
  dnaQ (BURPS668_1465): DNA polymerase III, epsilon subunit [K02342; EC 2.7.7.7]
  holC (BURPS668_1016): DNA polymerase III, chi subunit [K02339; EC 2.7.7.7]
  ligA (BURPS668_2442): DNA ligase (NAD(+)) [K01972; EC 6.5.1.2]
  BURPS668_2345: gp27 [K06223; EC 2.1.1.72]
